Reactions with no subsystem in Synechococcus sp. (strain JA-3-3Ab) (part 1 of 4)
Subsystem of Path2Models BMID000000140796, a genome-scale metabolic model of Synechococcus sp. (strain JA-3-3Ab). It holds 574 reactions and 334 genes.

1. citrate hydroxymutase (MNXR30608_i), EC 4.2.1.3
   isocitrate(3-) ⇌ citrate  (intracellular)
   Genes: CYA_1444
   KEGG R01324

2. citrate oxaloacetate-lyase (forming acetate from the pro-S carboxymethyl group of citrate) (MNXR1171_i), EC 4.1.3.6
   citrate ⇌ acetate + oxaloacetate  (intracellular)
   Genes: CYA_1739
   KEGG R00362

3. O3-acetyl-L-serine:thiosulfate 2-amino-2-carboxyethyltransferase (reducing, L-cysteine-forming) (MNXR15807_i), EC 2.5.1.47, 2.5.1.49, 4.2.99.8
   H(+) + thioredoxin + trioxidosulfanidosulfate(1-) + O-acetyl-L-serine zwitterion ⇌ thioredoxin disulfide + acetate + L-cysteine zwitterion + HSO(3)(-)  (intracellular)
   Genes: CYA_1206 or CYA_1702
   KEGG R04859

4. O3-Acetyl-L-serine acetate-lyase (adding hydrogen sulfide) (MNXR15376_i), EC 2.5.1.47
   2 H(+) + acetate + L-selenocysteine zwitterion ⇌ H(+) + O-acetyl-L-serine zwitterion + hydrogen selenide  (intracellular)
   Genes: MetaCyc_GHFX_1200_MONOMER or MetaCyc_GHFX_1694_MONOMER
   KEGG R03601

5. MNXR62703_i
   H(+) + NADPH + glutathioselenol(1-) ⇌ NADP(+) + glutathione + hydrogen selenide  (intracellular)

6. MNXR61974_i, EC 2.5.1.18
   H(+) + 2,4-dinitrophenyl-S-glutathione + Cl(-) ⇌ 1-chloro-2,4-dinitrobenzene + glutathione  (intracellular)
   Genes: MetaCyc_GHFX_1213_MONOMER

7. MNXR63158_i, EC 2.5.1.18
   glutathione + 4-hydroxynon-2-enal ⇌ 4-hydroxy-2-nonenal-glutathione conjugate  (intracellular)
   Genes: MetaCyc_GHFX_1213_MONOMER

8. MNXR20437_i, EC 2.5.1.18
   glutathione + RX ⇌ HX + a glutathione-toxin conjugate  (intracellular)
   Genes: MetaCyc_GHFX_1213_MONOMER

9. MNXR62701_i
   H(+) + NADPH + selenodiglutathione(2-) ⇌ H(+) + NADP(+) + glutathione + glutathioselenol(1-)  (intracellular)

10. MNXR62674_i, EC 1.8.4.9
   3 H(+) + selenous acid + AMP + glutathione disulfide(2-) ⇌ 2 H(+) + adenosine 5'-phosphoselenate + 2 glutathione  (intracellular)

11. MNXR23659_i, EC 2.3.2.2
   hypoglycin A + glutathione ⇌ hypoglycin B + L-cysteinylglycine  (intracellular)
   Genes: MetaCyc_GHFX_2476_MONOMER

12. S-(2-Hydroxyacyl)glutathione hydrolase (MNXR59599_i), EC 3.1.2.6
   H2O + S-(2-hydroxyacyl)glutathione ⇌ glutathione + 2-hydroxy carboxylate  (intracellular)
   Genes: MetaCyc_GHFX_1126_MONOMER
   KEGG R04090

13. MNXR64052_i, EC 1.1.1.100
   H(+) + a cis-delta7-3-oxo-C26:1-[acp] + NADPH ⇌ a cis-delta7-3-hydroxyC26:1-[acp] + NADP(+)  (intracellular)

14. 12beta-hydroxysteroid:NADP+ 12-oxidoreductase (MNXR6898_i), EC 1.1.1.238
   H(+) + 3alpha,7alpha-dihydroxy-12-oxo-5beta-cholanate + NADPH ⇌ 3alpha,7alpha,12beta-trihydroxy-5beta-cholanate + NADP(+)  (intracellular)
   KEGG R03495

15. MNXR23878_i, EC 1.1.1.100
   H(+) + NADPH + a 3-oxo-myristoyl-[acp] ⇌ NADP(+) + an (3R)-3-hydroxymyristoyl-[acp]  (intracellular)

16. MNXR38093_i, EC 2.3.1.191
   H(+) + UDP-2,3-bis(3-hydroxytetradecanoyl)-D-glucosamine(2-) + holo-[acyl-carrier protein] ⇌ UDP-3-O-[(3R)-3-hydroxytetradecanoyl]-D-glucosamine(1-) + an (3R)-3-hydroxymyristoyl-[acp]  (intracellular)
   Genes: MetaCyc_GHFX_1009_MONOMER

17. MNXR23879_i, EC 4.2.1.59
   H2O + a trans tetradec-2-enoyl-[acp] ⇌ an (3R)-3-hydroxymyristoyl-[acp]  (intracellular)
   Genes: MetaCyc_GHFX_1949_MONOMER

18. MNXR38095_i, EC 2.3.1.129
   UDP-N-acetyl-alpha-D-glucosamine(2-) + an (3R)-3-hydroxymyristoyl-[acp] ⇌ UDP-3-O-[(3R)-3-hydroxytetradecanoyl]-N-acetyl-alpha-D-glucosamine + holo-[acyl-carrier protein]  (intracellular)
   Genes: MetaCyc_GHFX_1952_MONOMER

19. MNXR37413_i, EC 2.3.1.41
   a 3-oxo-pimelyl-[acp] methyl ester + CO(2) + holo-[acyl-carrier protein] ⇌ a glutaryl-[acp] methyl ester + a malonyl-[acp]  (intracellular)
   Genes: MetaCyc_GHFX_2358_MONOMER or MetaCyc_GHFX_2865_MONOMER

20. MNXR64084_i, EC 2.3.1.41
   a cis-delta15-C34:1-[acp] + a malonyl-[acp] ⇌ a cis-delta17-3-oxo-C36:1-[acp] + CO(2) + holo-[acyl-carrier protein]  (intracellular)
   Genes: MetaCyc_GHFX_2358_MONOMER or MetaCyc_GHFX_2865_MONOMER

21. MNXR64086_i, EC 1.1.1.100
   H(+) + a cis-delta17-3-oxo-C36:1-[acp] + NADPH ⇌ a cis-delta17-3-hydroxyC36:1-[acp] + NADP(+)  (intracellular)

22. 3alpha,7alpha,12alpha-trihydroxy-5beta-cholanate:NADP+ 12-oxidoreductase (MNXR7088_i), EC 1.1.1.176
   H(+) + 3alpha,7alpha-dihydroxy-12-oxo-5beta-cholanate + NADPH ⇌ cholate + NADP(+)  (intracellular)
   KEGG R02793

23. 3alpha,7alpha,12alpha-Trihydroxy-5beta-cholanate:NAD+ 7-oxidoreductase (MNXR6858_i), EC 1.1.1.159
   H(+) + NADH(2-) + 3alpha,12alpha-dihydroxy-7-oxo-5beta-cholanate ⇌ cholate + NAD(+)  (intracellular)
   Genes: MetaCyc_GHFX_2475_MONOMER
   KEGG R02792

24. MNXR21502_i, EC 1.1.1.-
   H(+) + NADH(2-) + 3-dehydrocholate ⇌ cholate + NAD(+)  (intracellular)

25. pyruvate:NAD+ 2-oxidoreductase (CoA-acetylating) (MNXR4132_i), EC 1.2.1.-, 1.2.1.51, 1.2.4.1, 1.8.1.4, 2.3.1.12
   CoA + pyruvate + NAD(+) ⇌ NADH(2-) + CO(2) + acetyl-CoA(4-)  (intracellular)
   Genes: CYA_0477 or CYA_0519 or CYA_0742 or CYA_2059 or CYA_2326 or MetaCyc_GHFX_2051_MONOMER
   KEGG R00209

26. Acetyl-CoA:carbon-dioxide ligase (ADP-forming) (MNXR48676_i), EC 6.4.1.2
   acetyl-CoA(4-) + Carboxybiotin-carboxyl-carrier protein ⇌ malonyl-CoA(5-) + Holo-[carboxylase]  (intracellular)
   Genes: CYA_0852 or CYA_1271 or CYA_2104 or CYA_2152
   KEGG R04386

27. biotin-carboxyl-carrier-protein:carbon-dioxide ligase (ADP-forming) (MNXR48675_i), EC 6.3.4.14
   ATP + bicarbonate + Holo-[carboxylase] ⇌ Carboxybiotin-carboxyl-carrier protein + ADP + phosphate  (intracellular)
   Genes: CYA_0852 or CYA_1271 or CYA_2104 or CYA_2152
   KEGG R04385

28. acetyl-CoA:acetoin O-acetyltransferase (MNXR9077_i), EC 2.3.1.190
   H(+) + NADH(2-) + acetyl-CoA(4-) + acetaldehyde ⇌ CoA + acetoin + NAD(+)  (intracellular)
   KEGG R09524

29. 2-Oxoglutarate dehydrogenase complex (MNXR595_i), EC 1.2.1.52, 1.2.4.2, 1.8.1.4, 2.3.1.61
   CoA + 2-oxoglutarate + NAD(+) ⇌ NADH(2-) + CO(2) + succinyl-CoA(5-)  (intracellular)
   Genes: CYA_2059
   KEGG R08549

30. 2-oxoglutarate:[dihydrolipoyllysine-residue succinyltransferase]-lipoyllysine 2-oxidoreductase (decarboxylating, acceptor-succinylating) (MNXR48458_i), EC 1.2.4.2
   2 H(+) + 2-oxoglutarate + Enzyme N6-(lipoyl)lysine ⇌ CO(2) + [Dihydrolipoyllysine-residue succinyltransferase] S-succinyldihydrolipoyllysine  (intracellular)
   Genes: CYA_2059
   KEGG R01700

31. RXN-13158.c (MNXR5662_i), EC 1.1.1.85
   NAD(+) + (2R,3S)-3-isopropylmalate(2-) ⇌ NADH(2-) + CO(2) + 4-methyl-2-oxopentanoate  (intracellular)
   Genes: CYA_1798 or MetaCyc_GHFX_1790_MONOMER
   KEGG R10052

32. MNXR63788_i, EC 2.3.1.41
   H(+) + a palmitoyl-[acp] + malonyl-CoA ⇌ a 3-oxo-stearoyl-[acp] + CoA + CO(2)  (intracellular)
   Genes: MetaCyc_GHFX_2358_MONOMER or MetaCyc_GHFX_2865_MONOMER

33. MNXR23932_i, EC 1.1.1.100
   H(+) + a 3-oxo-stearoyl-[acp] + NADPH ⇌ a (R)-3-hydroxystearoyl-[acp] + NADP(+)  (intracellular)

34. MNXR23933_i, EC 4.2.1.59
   a trans-octadec-2-enoyl-[acp] + H2O ⇌ a (R)-3-hydroxystearoyl-[acp]  (intracellular)

35. MNXR24130_i, EC 1.1.1.100
   H(+) + a 3-oxo-cis-Δ5-dodecenoyl-[acp] + NADPH ⇌ a 3R-hydroxy cis Δ5-dodecenoyl-[acp] + NADP(+)  (intracellular)
   Genes: MetaCyc_GHFX_912_MONOMER or MetaCyc_GHFX_2475_MONOMER

36. MNXR24131_i, EC 4.2.1.59
   a trans-Δ3-cis-Δ5-dodecenoyl-[acp] + H2O ⇌ a 3R-hydroxy cis Δ5-dodecenoyl-[acp]  (intracellular)

37. MNXR64011_i, EC 1.1.1.100
   H(+) + a cis,cis-delta13,31-3-oxo-C50:2-[acp] + NADPH ⇌ a cis,cis-delta13,31-3-hydroxy C50:2-[acp] + NADP(+)  (intracellular)
   Genes: MetaCyc_GHFX_912_MONOMER or MetaCyc_GHFX_2475_MONOMER

38. MNXR24442_i, EC 1.1.1.100
   NADPH + a 3-oxo-behenoyl-[acp] ⇌ NADP(+) + a (R)-3-hydroxybehenoyl-[acp]  (intracellular)
   Genes: MetaCyc_GHFX_912_MONOMER or MetaCyc_GHFX_2475_MONOMER

39. MNXR23868_i, EC 1.1.1.100
   H(+) + NADPH + a 3-oxo-octanoyl-[acp] ⇌ a (R)-3-hydroxyoctanoyl-[acp] + NADP(+)  (intracellular)

40. MNXR20007_i, EC 4.2.1.59
   H2O + a trans oct-2-enoyl-[acp] ⇌ a (R)-3-hydroxyoctanoyl-[acp]  (intracellular)

41. MNXR64037_i, EC 1.1.1.100
   H(+) + a cis,cis-delta9,21-3-oxo-C40:2-[acp] + NADPH ⇌ a cis,cis-delta9,21-3-hydroxyC40:2-[acp] + NADP(+)  (intracellular)
   Genes: MetaCyc_GHFX_912_MONOMER or MetaCyc_GHFX_2475_MONOMER

42. MNXR23871_i, EC 1.1.1.100
   H(+) + NADPH + a 3-oxo-decanoyl-[acp] ⇌ NADP(+) + an (R)-3-hydroxydecanoyl-[acp]  (intracellular)

43. MNXR20342_i, EC 4.2.1.59
   H2O + a trans-Δ2-decenoyl-[acp] ⇌ an (R)-3-hydroxydecanoyl-[acp]  (intracellular)

44. MNXR64025_i, EC 1.1.1.100
   H(+) + a cis,cis-delta17,35-3-oxo-C54:2-[acp] + NADPH ⇌ a cis,cis-delta17,35-3-hydroxyC54:2-[acp] + NADP(+)  (intracellular)
   Genes: MetaCyc_GHFX_912_MONOMER or MetaCyc_GHFX_2475_MONOMER

45. MNXR64058_i, EC 1.1.1.100
   H(+) + a cis,cis-delta5,17-3-oxo-C36:2-[acp] + NADPH ⇌ a cis,cis-delta5,17-3-hydroxyC36:2[acp] + NADP(+)  (intracellular)
   Genes: MetaCyc_GHFX_912_MONOMER or MetaCyc_GHFX_2475_MONOMER

46. MNXR23874_i, EC 1.1.1.100
   H(+) + NADPH + a 3-oxo-dodecanoyl-[acp] ⇌ a (R)-3-hydroxydodecanoyl-[acp] + NADP(+)  (intracellular)

47. MNXR23875_i, EC 4.2.1.59
   H2O + a trans dodec-2-enoyl-[acp] ⇌ a (R)-3-hydroxydodecanoyl-[acp]  (intracellular)

48. MNXR64075_i, EC 1.1.1.100
   H(+) + a cis,cis-delta11,23-3-oxo-C42:2-[acp] + NADPH ⇌ a cis,cis-delta11,23-3-hydroxyC42:2-[acp] + NADP(+)  (intracellular)
   Genes: MetaCyc_GHFX_912_MONOMER or MetaCyc_GHFX_2475_MONOMER

49. MNXR23861_i, EC 1.1.1.100
   H(+) + NADPH + an acetoacetyl-[acp] ⇌ NADP(+) + a (R)-3-hydroxybutanoyl-[acp]  (intracellular)
   Genes: MetaCyc_GHFX_912_MONOMER or MetaCyc_GHFX_2475_MONOMER

50. MNXR20006_i, EC 4.2.1.59
   H2O + a crotonyl-[acp] ⇌ a (R)-3-hydroxybutanoyl-[acp]  (intracellular)

51. MNXR62733_i, EC 1.1.1.100
   H(+) + NADPH + 3-oxo-eicosatrienoyl-CoA ⇌ NADP(+) + 3-hydroxy-eicosatrienoyl-CoA  (intracellular)
   Genes: MetaCyc_GHFX_912_MONOMER or MetaCyc_GHFX_2475_MONOMER

52. MNXR23864_i, EC 1.1.1.100
   H(+) + NADPH + a 3-oxo-hexanoyl-[acp] ⇌ an (R)-3-hydroxyhexanoyl-[acp] + NADP(+)  (intracellular)

53. MNXR23865_i, EC 4.2.1.59
   H2O + a trans hex-2-enoyl-[acp] ⇌ an (R)-3-hydroxyhexanoyl-[acp]  (intracellular)

54. MNXR20969_i, EC 1.1.1.100
   H(+) + a 3-oxo-cis-Δ9-hexadecenoyl-[acp] + NADPH ⇌ a 3R-hydroxy cis Δ9-hexadecenoyl-[acp] + NADP(+)  (intracellular)

55. MNXR20970_i, EC 4.2.1.59
   a 3R-hydroxy cis Δ9-hexadecenoyl-[acp] ⇌ a trans-Δ3-cis-Δ9-hexadecenoyl-[acp] + H2O  (intracellular)

56. MNXR20971_i, EC 1.3.1.10
   H(+) + a trans-Δ3-cis-Δ9-hexadecenoyl-[acp] + NADPH ⇌ NADP(+) + a palmitoleoyl-[acp]  (intracellular)

57. MNXR36778_i, EC 2.3.1.179
   a 3-oxo-cis-vaccenoyl-[acp] + CO(2) + holo-[acyl-carrier protein] ⇌ a palmitoleoyl-[acp] + a malonyl-[acp]  (intracellular)

58. MNXR37888_i, EC 3.1.2.14
   H2O + a palmitoleoyl-[acp] ⇌ H(+) + holo-[acyl-carrier protein] + palmitoleate  (intracellular)

59. MNXR37315_i, EC 2.3.1.41
   a 3-oxo-cis-Δ7-tetradecenoyl-[acp] + CO(2) + holo-[acyl-carrier protein] ⇌ a cis-Δ5-dodecenoyl-[acp] + a malonyl-[acp]  (intracellular)
   Genes: MetaCyc_GHFX_2358_MONOMER or MetaCyc_GHFX_2865_MONOMER

60. MNXR24132_i, EC 1.3.1.10
   H(+) + a trans-Δ3-cis-Δ5-dodecenoyl-[acp] + NADPH ⇌ a cis-Δ5-dodecenoyl-[acp] + NADP(+)  (intracellular)

61. MNXR62742_i, EC 1.1.1.100
   H(+) + NADPH + a 3-oxo-docosapentaenoyl [acp] ⇌ NADP(+) + 3R-hydroxy-docosapentaenoyl [acp]  (intracellular)

62. MNXR64056_i, EC 1.1.1.100
   H(+) + a cis,cis-delta7,25-3-oxo-C44:2-[acp] + NADPH ⇌ a cis,cis-delta7,25-3-hydroxyC44:2-[acp] + NADP(+)  (intracellular)
   Genes: MetaCyc_GHFX_912_MONOMER or MetaCyc_GHFX_2475_MONOMER

63. MNXR64080_i, EC 1.1.1.100
   H(+) + a cis-delta5-3-oxo-C24:1-[acp] + NADPH ⇌ a cis-delta5-3-hydroxyC24:1-[acp] + NADP(+)  (intracellular)

64. MNXR64017_i, EC 1.1.1.100
   H(+) + a cis,cis-delta15,33-3-oxo-C52:2-[acp] + NADPH ⇌ a cis,cis-delta15,33-3-hydroxy C52:2-[acp] + NADP(+)  (intracellular)
   Genes: MetaCyc_GHFX_912_MONOMER or MetaCyc_GHFX_2475_MONOMER

65. MNXR64024_i, EC 1.1.1.100
   H(+) + a cis,cis-delta5,23-3-oxo-C42:2-[acp] + NADPH ⇌ a cis,cis-delta5,23-3-hydroxyC42:2-[acp] + NADP(+)  (intracellular)
   Genes: MetaCyc_GHFX_912_MONOMER or MetaCyc_GHFX_2475_MONOMER

66. MNXR64091_i, EC 1.1.1.100
   H(+) + a cis,cis-delta19,31-3-oxo-C50:2-[acp] + NADPH ⇌ a cis,cis-delta19,31-3-hydroxyC50:2-[acp] + NADP(+)  (intracellular)
   Genes: MetaCyc_GHFX_912_MONOMER or MetaCyc_GHFX_2475_MONOMER

67. MNXR37828_i, EC 1.14.13.-
   3 H(+) + NADP(+) + divinyl protochlorophyllide a ⇌ NADPH + 131-oxo-magnesium-protoporphyrin IX 13-monomethyl ester  (intracellular)

68. MNXR37827_i, EC 1.14.13.-
   3 H(+) + NADP(+) + 131-oxo-magnesium-protoporphyrin IX 13-monomethyl ester ⇌ NADPH + 131-hydroxy-magnesium-protoporphyrin IX 13-monomethyl ester  (intracellular)

69. MNXR52397_i, EC 1.14.13.-
   H2O + NADPH + magnesium-protoporphyrin IX 13-monomethyl ester ⇌ 3 H(+) + NADP(+) + 131-hydroxy-magnesium-protoporphyrin IX 13-monomethyl ester  (intracellular)

70. MNXR21510_i, EC 1.1.1.100
   H(+) + a 3-oxo-pimelyl-[acp] methyl ester + NADPH ⇌ a 3R-hydroxypimelyl-[acp] methyl ester + NADP(+)  (intracellular)

71. MNXR64040_i, EC 1.1.1.100
   H(+) + a cis,cis-delta7,19-3-oxo-C38:2-[acp] + NADPH ⇌ a cis,cis-delta7,19-3-hydroxyC38:2-[acp] + NADP(+)  (intracellular)
   Genes: MetaCyc_GHFX_912_MONOMER or MetaCyc_GHFX_2475_MONOMER

72. MNXR64074_i, EC 1.1.1.100
   H(+) + a cis,cis-delta21,39-3-oxo-C58:2-[acp] + NADPH ⇌ a cis,cis-delta21,39-3-hydroxyC58:2-[acp] + NADP(+)  (intracellular)
   Genes: MetaCyc_GHFX_912_MONOMER or MetaCyc_GHFX_2475_MONOMER

73. MNXR64085_i, EC 1.1.1.100
   H(+) + a cis,cis-delta11,29-3-oxo-C48:2-[acp] + NADPH ⇌ a cis,cis-delta11,29-3-hydroxy C48:2-[acp] + NADP(+)  (intracellular)
   Genes: MetaCyc_GHFX_912_MONOMER or MetaCyc_GHFX_2475_MONOMER

74. MNXR20965_i, EC 1.1.1.100
   H(+) + a 3-oxo-cis-Δ7-tetradecenoyl-[acp] + NADPH ⇌ a 3R-hydroxy cis Δ7-tetradecenoyl-[acp] + NADP(+)  (intracellular)
   Genes: MetaCyc_GHFX_912_MONOMER or MetaCyc_GHFX_2475_MONOMER

75. MNXR20966_i, EC 4.2.1.59
   a 3R-hydroxy cis Δ7-tetradecenoyl-[acp] ⇌ a trans-Δ3-cis-Δ7-tetradecenoyl-[acp] + H2O  (intracellular)

76. MNXR20967_i, EC 1.3.1.10
   H(+) + a trans-Δ3-cis-Δ7-tetradecenoyl-[acp] + NADPH ⇌ a cis-Δ7-tetradecenoyl-[acp] + NADP(+)  (intracellular)

77. MNXR37316_i, EC 2.3.1.41
   a 3-oxo-cis-Δ9-hexadecenoyl-[acp] + CO(2) + holo-[acyl-carrier protein] ⇌ a cis-Δ7-tetradecenoyl-[acp] + a malonyl-[acp]  (intracellular)

78. MNXR64009_i, EC 2.3.1.41
   a cis-delta17-C36:1-[acp] + a malonyl-[acp] ⇌ a cis-delta19-3-oxo-C38:1-[acp] + CO(2) + holo-[acyl-carrier protein]  (intracellular)
   Genes: MetaCyc_GHFX_2358_MONOMER or MetaCyc_GHFX_2865_MONOMER

79. MNXR64012_i, EC 1.1.1.100
   H(+) + a cis-delta19-3-oxo-C38:1-[acp] + NADPH ⇌ a cis-delta19-3-hydroxyC38:1-[acp] + NADP(+)  (intracellular)

80. MNXR23892_i, EC 1.1.1.100
   H(+) + a 3-oxo-cis-vaccenoyl-[acp] + NADPH ⇌ a (R)-3-hydroxy-cis-vaccenoyl-[acp] + NADP(+)  (intracellular)

81. MNXR23893_i, EC 4.2.1.59
   a (R)-3-hydroxy-cis-vaccenoyl-[acp] ⇌ a cis-vaccen-2-enoyl-[acp] + H2O  (intracellular)

82. MNXR23894_i
   H(+) + a cis-vaccen-2-enoyl-[acp] + NADPH ⇌ a cis-vaccenoyl-[acp] + NADP(+)  (intracellular)

83. MNXR37890_i, EC 3.1.2.14
   H(+) + cis-vaccenate + holo-[acyl-carrier protein] ⇌ a cis-vaccenoyl-[acp] + H2O  (intracellular)

84. MNXR64031_i, EC 1.1.1.100
   H(+) + a cis,cis-delta13,25-3-oxo-C44:2-[acp] + NADPH ⇌ a cis,cis-delta13,25-3-hydroxyC44:2-[acp] + NADP(+)  (intracellular)
   Genes: MetaCyc_GHFX_912_MONOMER or MetaCyc_GHFX_2475_MONOMER

85. MNXR64043_i, EC 1.1.1.100
   H(+) + a cis-delta21-3-oxo-C40:1-[acp] + NADPH ⇌ a cis-delta21-3-hydroxyC40:1-[acp] + NADP(+)  (intracellular)

86. MNXR23882_i, EC 1.1.1.100
   H(+) + NADPH + a 3-oxo-palmitoyl-[acp] ⇌ an (R)-3-hydroxypalmitoyl-[acp] + NADP(+)  (intracellular)

87. MNXR20008_i, EC 4.2.1.59
   H2O + a trans hexadecenoyl-[acp] ⇌ an (R)-3-hydroxypalmitoyl-[acp]  (intracellular)

88. MNXR64021_i, EC 1.1.1.100
   H(+) + a cis-delta11-3-oxo-C30:1-[acp] + NADPH ⇌ a cis-delta11-3-hydroxyC30:1-[acp] + NADP(+)  (intracellular)

89. MNXR64035_i, EC 1.1.1.100
   H(+) + a cis-delta9-3-oxo-C28:1-[acp] + NADPH ⇌ a cis-delta9-3-hydroxyC28:1-[acp] + NADP(+)  (intracellular)

90. MNXR64079_i, EC 1.1.1.100
   H(+) + a cis,cis-delta17,29-3-oxo-C48:2-[acp] + NADPH ⇌ a cis,cis-delta17,29-3-hydroxyC48:2-[acp] + NADP(+)  (intracellular)
   Genes: MetaCyc_GHFX_912_MONOMER or MetaCyc_GHFX_2475_MONOMER

91. MNXR3146_i, EC 1.1.1.86
   H(+) + (S)-2-hydroxy-2-ethyl-3-oxobutanoate + NADPH ⇌ (2R,3R)-2,3-dihydroxy-3-methylpentanoate + NADP(+)  (intracellular)
   Genes: MetaCyc_GHFX_244_MONOMER

92. MNXR32099_i, EC 1.3.1.54
   H(+) + NADPH + precorrin-6A ⇌ NADP(+) + precorrin-6B  (intracellular)
   Genes: MetaCyc_GHFX_2381_MONOMER

93. Ferredoxin:NADP+ oxidoreductase (MNXR2293_i), EC 1.18.1.2
   H(+) + 2 reduced ferredoxin + NADP(+) ⇌ 2 oxidized ferredoxin + NADPH  (intracellular)
   Genes: MetaCyc_GHFX_1251_MONOMER
   KEGG R01195

94. plastocyanin:ferredoxin oxidoreductase (light-dependent) (MNXR61180_i), EC 1.97.1.12
   reduced ferredoxin + an oxidized plastocyanin ⇌ oxidized ferredoxin + hnu + a reduced plastocyanin  (intracellular)
   Genes: MetaCyc_GHFX_489_MONOMER
   KEGG R09542

95. MNXR26753_i, EC 1.10.3.9
   2 plastoquinol-9 + dioxygen ⇌ 2 plastoquinone-9 + 2 H2O + 4 hnu  (intracellular)
   Genes: MetaCyc_GHFX_257_MONOMER or MetaCyc_GHFX_634_MONOMER or MetaCyc_GHFX_1268_MONOMER or MetaCyc_GHFX_1586_MONOMER or MetaCyc_GHFX_1740_MONOMER or MetaCyc_GHFX_1803_MONOMER or MetaCyc_GHFX_1841_MONOMER or MetaCyc_GHFX_2350_MONOMER or MetaCyc_GHFX_2639_MONOMER or MetaCyc_GHFX_2790_MONOMER

96. MNXR22015_i, EC 1.3.5.5
   plastoquinol-9 + 9,9',15-tri-cis-zeta-carotene ⇌ plastoquinone-9 + 15,9'-di-cis-phytofluene  (intracellular)
   Genes: MetaCyc_GHFX_313_MONOMER

97. MNXR22014_i, EC 1.3.5.5
   plastoquinol-9 + 15,9'-di-cis-phytofluene ⇌ plastoquinone-9 + 15-cis-phytoene  (intracellular)
   Genes: MetaCyc_GHFX_313_MONOMER

98. MNXR21412_i, EC 1.3.5.5
   2 plastoquinol-9 + 9,9',15-tri-cis-zeta-carotene ⇌ 2 plastoquinone-9 + 15-cis-phytoene  (intracellular)
   Genes: MetaCyc_GHFX_313_MONOMER

99. MNXR62581_i, EC 1.6.5.2
   H(+) + plastoquinone-9 + NADPH ⇌ plastoquinol-9 + NADP(+)  (intracellular)
   Genes: MetaCyc_GHFX_516_MONOMER or MetaCyc_GHFX_635_MONOMER or MetaCyc_GHFX_742_MONOMER or MetaCyc_GHFX_1476_MONOMER or MetaCyc_GHFX_1585_MONOMER or MetaCyc_GHFX_1907_MONOMER or MetaCyc_GHFX_2383_MONOMER

100. MNXR22520_i, EC 2.1.1.-
   H(+) + plastoquinol-9 + S-adenosyl-L-homocysteine ⇌ S-adenosyl-L-methionine + 2-methyl-6-solanyl-1,4-benzoquinol  (intracellular)
   Genes: MetaCyc_GHFX_166_MONOMER

101. MNXR37623_i
   H2O + 2-methyl-6-solanyl-1,4-benzoquinol ⇌ 5 H(+) + nonaprenyl-4-hydroxybenzoate  (intracellular)

102. MNXR49698_i, EC 2.1.1.-
   S-adenosyl-L-homocysteine + a methylated methyl acceptor ⇌ S-adenosyl-L-methionine + a demethylated methyl acceptor  (intracellular)

103. MNXR37817_i, EC 2.1.1.133
   S-adenosyl-L-homocysteine + cobalt-precorrin-5A ⇌ S-adenosyl-L-methionine + cobalt-precorrin-4  (intracellular)
   Genes: MetaCyc_GHFX_1496_MONOMER

104. MNXR37816_i, EC 2.1.1.131
   H(+) + S-adenosyl-L-methionine + cobalt-precorrin-3 ⇌ S-adenosyl-L-homocysteine + cobalt-precorrin-4  (intracellular)
   Genes: MetaCyc_GHFX_1583_MONOMER or MetaCyc_GHFX_1839_MONOMER

105. MNXR49860_i, EC 2.8.1.-
   H(+) + S-adenosyl-L-homocysteine + 5'-deoxyadenosine + L-methionine zwitterion + an unsulfurated sulfur acceptor + 2-methylthio-N-6-isopentyl adenosine-37 tRNA ⇌ 2 S-adenosyl-L-methionine + N-6-isopentyl adenosine-37 tRNA + S-sulfanyl-[acceptor]  (intracellular)
   Genes: MetaCyc_GHFX_2890_MONOMER

106. MNXR49040_i, EC 2.8.1.6
   H(+) + biotin + 2 5'-deoxyadenosine + 2 L-methionine zwitterion + an unsulfurated sulfur acceptor ⇌ dethiobiotin(1-) + 2 S-adenosyl-L-methionine + S-sulfanyl-[acceptor]  (intracellular)
   Genes: MetaCyc_GHFX_2650_MONOMER

107. MNXR49618_i
   an L-cysteine desulfurase + S-sulfanyl-[acceptor] ⇌ an [L-cysteine desulfurase]-S-sulfanyl-L-cysteine + a sulfur acceptor  (intracellular)
   Genes: MetaCyc_GHFX_1818_MONOMER

108. MNXR22265_i
   AMP + an L-cysteine desulfurase + a thiocarboxy-adenylated-[ThiS-Protein] ⇌ an [L-cysteine desulfurase]-S-sulfanyl-L-cysteine + a carboxy-adenylated-[ThiS sulfur-carrier protein]  (intracellular)

109. MNXR24160_i, EC 2.8.1.7
   L-cysteine zwitterion + an L-cysteine desulfurase ⇌ L-alanine zwitterion + an [L-cysteine desulfurase]-S-sulfanyl-L-cysteine  (intracellular)
   Genes: MetaCyc_GHFX_1818_MONOMER

110. MNXR49832_i, EC 2.8.1.7
   L-cysteine zwitterion + a [ThiI sulfur-carrier protein]-L-cysteine ⇌ a [ThiI sulfur-carrier protein]-S-sulfanylcysteine + L-alanine zwitterion  (intracellular)
   Genes: MetaCyc_GHFX_1818_MONOMER

111. MNXR24016_i
   a ThiI sulfur-carrier protein + AMP + a thiocarboxy-adenylated-[ThiS-Protein] ⇌ a [ThiI sulfur-carrier protein]-S-sulfanylcysteine + a carboxy-adenylated-[ThiS sulfur-carrier protein]  (intracellular)

112. MNXR24017_i, EC 2.7.7.73
   diphosphate(3-) + a carboxy-adenylated-[ThiS sulfur-carrier protein] ⇌ a ThiS sulfur-carrier protein + ATP  (intracellular)

113. MNXR24802_i, EC 2.8.1.10
   2-iminoacetate + 1-deoxy-D-xylulose 5-phosphate(2-) + a thiocarboxy-adenylated-[ThiS-Protein] ⇌ a ThiS sulfur-carrier protein + 2 H2O + (R,Z)- 2-(2-carboxy-4-methylthiazol-5(2H)-ylidene)ethyl phosphate  (intracellular)
   Genes: MetaCyc_GHFX_1050_MONOMER

114. MNXR62641_i, EC 2.5.1.3
   2 H(+) + 2-Methyl-4-amino-5-hydroxymethylpyrimidine diphosphate + (R,Z)- 2-(2-carboxy-4-methylthiazol-5(2H)-ylidene)ethyl phosphate ⇌ diphosphate(3-) + CO(2) + thiamine(1+) monophosphate(2-)  (intracellular)
   Genes: MetaCyc_GHFX_1561_MONOMER

115. R03758 (MNXR731_i), EC 1.1.1.103
   2 H(+) + L-2-amino-3-oxobutanoate ⇌ ammonioacetone + CO(2)  (intracellular)
   KEGG R03758

116. MNXR63794_i, EC 2.3.1.41
   H(+) + an octanoyl-[acp] + malonyl-CoA ⇌ CoA + CO(2) + a 3-oxo-decanoyl-[acp]  (intracellular)
   Genes: MetaCyc_GHFX_2358_MONOMER or MetaCyc_GHFX_2865_MONOMER

117. MNXR37882_i, EC 2.3.1.41
   CO(2) + a 3-oxo-decanoyl-[acp] + holo-[acyl-carrier protein] ⇌ an octanoyl-[acp] + a malonyl-[acp]  (intracellular)

118. MNXR23950_i, EC 1.3.1.9
   H(+) + NADH(2-) + a trans oct-2-enoyl-[acp] ⇌ an octanoyl-[acp] + NAD(+)  (intracellular)

119. MNXR62757_i, EC 2.3.1.181
   holo-[acyl-carrier protein] + a [glycine-cleavage complex H protein] N6-octanoyl-L-lysine ⇌ an octanoyl-[acp] + glycine cleavage system lipoyl carrier  (intracellular)
   Genes: MetaCyc_GHFX_1718_MONOMER

120. MNXR63989_i, EC 2.3.1.181
   an octanoyl-[acp] + lipoylprotein ⇌ a [lipoyl-carrier protein] N6-octanoyl-L-lysine + holo-[acyl-carrier protein]  (intracellular)
   Genes: MetaCyc_GHFX_1718_MONOMER

121. MNXR63990_i, EC 2.8.1.8
   2 5'-deoxyadenosine + 2 L-methionine zwitterion + a [lipoyl-carrier protein] N6-lipoyl-L-lysine ⇌ 2 S-adenosyl-L-methionine + a [lipoyl-carrier protein] N6-octanoyl-L-lysine + 2 hydrogen sulfide  (intracellular)
   Genes: MetaCyc_GHFX_688_MONOMER or MetaCyc_GHFX_708_MONOMER or MetaCyc_GHFX_2339_MONOMER

122. MNXR62756_i, EC 2.3.1.-
   a [glycine-cleavage complex H protein] N6-octanoyl-L-lysine + lipoylprotein ⇌ a [lipoyl-carrier protein] N6-octanoyl-L-lysine + glycine cleavage system lipoyl carrier  (intracellular)

123. MNXR63877_i
   ATP + octanoate + lipoylprotein ⇌ diphosphate(3-) + AMP + a [lipoyl-carrier protein] N6-octanoyl-L-lysine  (intracellular)

124. MNXR63715_i, EC 2.5.1.39
   4-hydroxybenzoate + all-trans-Heptaprenyl diphosphate ⇌ diphosphate(3-) + 3-heptaprenyl-4-hydroxybenzoate  (intracellular)
   Genes: MetaCyc_GHFX_1025_MONOMER

125. Deoxynucleoside triphosphate:DNA deoxynucleotidyltransferase (MNXR59141_i), EC 2.7.7.31, 2.7.7.49, 2.7.7.7
   2'-deoxyribonucleoside triphosphate + DNA ⇌ diphosphate(3-) + DNA  (intracellular)
   Genes: MetaCyc_GHFX_56_MONOMER or MetaCyc_GHFX_527_MONOMER or MetaCyc_GHFX_559_MONOMER or MetaCyc_GHFX_1264_MONOMER or MetaCyc_GHFX_1503_MONOMER or MetaCyc_GHFX_1640_MONOMER
   KEGG R00379

126. MNXR36846_i, EC 3.1.11.2
   DNA ⇌ DNA + a nucleoside monophosphate  (intracellular)
   Genes: MetaCyc_GHFX_463_MONOMER

127. 5'-ribonucleotide phosphohydrolase (MNXR36394_i), EC 3.1.3.31, 3.1.3.5
   H2O + a nucleoside monophosphate ⇌ ribonucleoside + phosphate  (intracellular)
   Genes: MetaCyc_GHFX_1053_MONOMER
   KEGG R07297

128. MNXR37998_i, EC 3.1.13.1
   a tRNA precursor with a 5' extension and a long 3' trailer ⇌ a tRNA precursor with a 5' extension and a short 3' extension + a nucleoside monophosphate  (intracellular)
   Genes: MetaCyc_GHFX_815_MONOMER

129. MNXR24313_i, EC 3.1.26.12
   a polycistronic tRNA precursor ⇌ a tRNA precursor with a 5' extension and a short 3' extension + a polycistronic tRNA precursor  (intracellular)
   Genes: MetaCyc_GHFX_815_MONOMER

130. MNXR38001_i, EC 3.1.13.5
   a tRNA precursor with a 5' extension and a short 3' extension ⇌ a tRNA precursor with a 5' extension + a nucleoside monophosphate  (intracellular)

131. MNXR37944_i, EC 3.1.13.1
   a tRNA precursor with a 5' extension and a long 3' trailer ⇌ a tRNA precursor with a 5' extension + a nucleoside monophosphate  (intracellular)
   Genes: MetaCyc_GHFX_180_MONOMER

132. MNXR37999_i, EC 2.7.7.56
   ribonucleoside diphosphate + a tRNA precursor with a 5' extension ⇌ a tRNA precursor with a 5' extension and a short 3' extension + phosphate  (intracellular)
   Genes: MetaCyc_GHFX_2635_MONOMER

133. MNXR19665_i, EC 3.1.26.5
   a tRNA precursor with a 5' extension and a short 3' extension ⇌ a single-stranded RNA + a tRNA precursor with a short 3' extension  (intracellular)
   Genes: MetaCyc_GHFX_815_MONOMER or MetaCyc_GHFX_2896_MONOMER

134. MNXR24321_i, EC 3.1.26.12
   RNase E mRNA processing substrate ⇌ RNase E processing product mRNA + a single-stranded RNA  (intracellular)
   Genes: MetaCyc_GHFX_815_MONOMER

135. MNXR19661_i, EC 3.1.26.12
   RNase E degradation substrate mRNA ⇌ a single-stranded RNA  (intracellular)
   Genes: MetaCyc_GHFX_815_MONOMER

136. MNXR24322_i, EC 3.1.26.12
   5S rRNA + 2 a single-stranded RNA ⇌ 9S rRNA  (intracellular)
   Genes: MetaCyc_GHFX_815_MONOMER

137. MNXR24323_i, EC 3.1.26.12
   RNase G degradation substrate mRNA ⇌ 2 a single-stranded RNA  (intracellular)
   Genes: MetaCyc_GHFX_815_MONOMER

138. MNXR19663_i, EC 3.1.26.3
   RNase III mRNA processing substrate ⇌ RNase III processing product mRNA + 2 a single-stranded RNA  (intracellular)
   Genes: MetaCyc_GHFX_815_MONOMER or MetaCyc_GHFX_798_MONOMER

139. MNXR24308_i, EC 3.1.26.5
   a tRNA precursor with a 5' extension ⇌ a single-stranded RNA + an uncharged tRNA  (intracellular)
   Genes: MetaCyc_GHFX_815_MONOMER or MetaCyc_GHFX_2896_MONOMER

140. MNXR38002_i, EC 3.1.13.5
   a tRNA precursor with a short 3' extension ⇌ an uncharged tRNA + a nucleoside monophosphate  (intracellular)

141. MNXR38000_i, EC 2.7.7.56
   ribonucleoside diphosphate + an uncharged tRNA ⇌ a tRNA precursor with a short 3' extension + phosphate  (intracellular)
   Genes: MetaCyc_GHFX_2635_MONOMER

142. MNXR36848_i, EC 3.1.13.1
   a nucleoside monophosphate ⇌ RNase II degradation substrate mRNA  (intracellular)
   Genes: MetaCyc_GHFX_815_MONOMER

143. 3',5'-Cyclic-nucleotide 5'-nucleotidohydrolase (MNXR35830_i), EC 3.1.4.17
   H(+) + a nucleoside monophosphate ⇌ a nucleoside 3',5'-cyclic phosphate + H2O  (intracellular)
   Genes: MetaCyc_GHFX_1934_MONOMER
   KEGG R03259

144. MNXR61655_i, EC 3.1.26.4
   H2O + a RNA-DNA hybrid ⇌ DNA + a nucleoside monophosphate  (intracellular)
   Genes: MetaCyc_GHFX_792_MONOMER or MetaCyc_GHFX_816_MONOMER

145. MNXR61637_i, EC 3.1.11.6
   H2O + single-stranded DNA ⇌ a single-stranded oligodeoxyribonucleotide + a nucleoside monophosphate  (intracellular)
   Genes: MetaCyc_GHFX_1967_MONOMER or MetaCyc_GHFX_1968_MONOMER

146. MNXR36914_i, EC 3.2.2.23
   DNA + 2,6-diamino-5-formamido-4-hydroxypyrimidine ⇌ a DNA containing ring-opened 7-methylguanine + H2O  (intracellular)
   Genes: MetaCyc_GHFX_201_MONOMER